One subsystem of Lactobacillus johnsonii ATCC 33200 (Tjmoutinho/Lactobacillus), a genome-scale metabolic model of Lactobacillus johnsonii ATCC 33200: 6 reactions and 9 genes.
The model file names no subsystems; reactions are grouped by the subsystem or pathway that their identifiers have in BiGG, VMH, KEGG or MetaCyc, so a group may be only a fragment of its pathway.

1. (S)-2-Methyl-3-oxopropanoyl-CoA:pyruvate carboxyltransferase, EC 2.1.3.1
   Pyruvate + D-methylmalonyl-CoA ⇌ Oxaloacetate + Propionyl-CoA  (cytosol)
   Genes: 525330_._3_._peg_._983

2. Malonyl-CoA:pyruvate carboxytransferase, EC 2.1.3.1
   Pyruvate + Malonyl-CoA ⇌ Acetyl-CoA + Oxaloacetate  (cytosol)
   Genes: 525330_._3_._peg_._983

3. propanoyl-CoA:phosphate propanoyltransferase, EC 2.3.1.-, 2.3.1.222, 2.3.1.8
   Phosphate + Propionyl-CoA ⇌ CoA + Propionyl phosphate  (cytosol)
   Genes: 525330_._3_._peg_._561

4. ATP:propanoate phosphotransferase, EC 2.7.2.1, 2.7.2.15
   ATP + Propionate ⇌ ADP + Propionyl phosphate  (cytosol)
   Genes: 525330_._3_._peg_._1068 or 525330_._3_._peg_._589

5. 3-oxopropanoate:NADP+ oxidoreductase (CoA-malonylating), EC 1.2.1.-, 1.2.1.18, 1.2.1.75
   NADP + CoA + 3-Oxopropanoate ⇌ NADPH + H+ + Malonyl-CoA  (cytosol)
   Genes: 525330_._3_._peg_._837

6. 2-Hydroxybutyrate:NAD+ oxidoreductase, EC 1.1.1.27
   NAD + 2-Hydroxybutyrate ⇌ NADH + H+ + 2-Oxobutyrate  (cytosol)
   Genes: 525330_._3_._peg_._1039 or 525330_._3_._peg_._1246 or 525330_._3_._peg_._1561 or 525330_._3_._peg_._22

Genes: 525330_._3_._peg_._983, 525330_._3_._peg_._837, 525330_._3_._peg_._561, 525330_._3_._peg_._1068, 525330_._3_._peg_._589, 525330_._3_._peg_._1039, 525330_._3_._peg_._1246, 525330_._3_._peg_._1561, 525330_._3_._peg_._22

Subsystem: Propanoate metabolism